# Pantothenate and CoA biosynthesis - Pandoraea pnomenusa 3kgm
KEGG pathway ppk00770
Organism: Pandoraea pnomenusa 3kgm (Prokaryotes > Bacteria > Betaproteobacteria > Pandoraea)
Derived from the reference map by orthology, which does not show that the pathway is active here.
Class: Metabolism > Metabolism of cofactors and vitamins

Pantothenate biosynthesis, valine/L-aspartate => pantothenate (module M00119, complete in this genome)
1) L-Valine <=> 3-Methyl-2-oxobutanoic acid. L-Valine + 2-Oxoglutarate <=> 3-Methyl-2-oxobutanoic acid + L-Glutamate (R01214, EC 2.6.1.42). Catalysed by branched-chain amino acid aminotransferase: U875_20545.
2) 3-Methyl-2-oxobutanoic acid => 2-Dehydropantoate. 5,10-Methylenetetrahydrofolate + 3-Methyl-2-oxobutanoic acid + H2O <=> Tetrahydrofolate + 2-Dehydropantoate (R01226, EC 2.1.2.11). Catalysed by 3-methyl-2-oxobutanoate hydroxymethyltransferase: panB (U875_04020).
3) 2-Dehydropantoate <=> (R)-Pantoate. (R)-Pantoate + NADP+ <=> 2-Dehydropantoate + NADPH + H+ (R02472, EC 1.1.1.169). Catalysed by 2-dehydropantoate 2-reductase: U875_00145, U875_03605, U875_16565, U875_20635.
4) New starting compound: L-Aspartate => beta-Alanine. L-Aspartate <=> beta-Alanine + CO2 (R00489, EC 4.1.1.11). Catalysed by aspartate 1-decarboxylase: U875_17560.
5) (R)-Pantoate + beta-Alanine => Pantothenate. ATP + (R)-Pantoate + beta-Alanine <=> AMP + Diphosphate + Pantothenate (R02473, EC 6.3.2.1). Catalysed by pantoate--beta-alanine ligase: U875_17555.

Further reactions
- D-4'-Phosphopantothenate => (R)-4'-Phosphopantothenoyl-L-cysteine. CTP + D-4'-Phosphopantothenate + L-Cysteine <=> CMP + Diphosphate + (R)-4'-Phosphopantothenoyl-L-cysteine (R04231, EC 6.3.2.5). Catalysed by phosphopantothenoylcysteine decarboxylase / phosphopantothenate---cysteine ligase: U875_04340.
- (R)-4'-Phosphopantothenoyl-L-cysteine => Pantetheine 4'-phosphate. (R)-4'-Phosphopantothenoyl-L-cysteine <=> Pantetheine 4'-phosphate + CO2 (R03269, EC 4.1.1.36). Catalysed by phosphopantothenoylcysteine decarboxylase / phosphopantothenate---cysteine ligase: U875_04340.
- Pantetheine 4'-phosphate <=> Dephospho-CoA. ATP + Pantetheine 4'-phosphate <=> Diphosphate + Dephospho-CoA (R03035, EC 2.7.7.3). Catalysed by pantetheine-phosphate adenylyltransferase: U875_20995.
- Dephospho-CoA => CoA. ATP + Dephospho-CoA <=> ADP + CoA (R00130, EC 2.7.1.24). Catalysed by dephospho-CoA kinase: U875_01620.
- 3-Aminopropanal => beta-Alanine. 3-Aminopropanal + NAD+ + H2O <=> beta-Alanine + NADH + H+ (R00904, EC 1.2.1.3). Catalysed by aldehyde dehydrogenase (NAD+): U875_06845, U875_12615, U875_17435.
- Pyruvate => (S)-2-Acetolactate. (S)-2-Acetolactate + CO2 <=> 2 Pyruvate (R00226, EC 2.2.1.6). Catalysed by acetolactate synthase I/II/III large subunit: U875_08985, U875_10640, U875_18040; acetolactate synthase I/III small subunit: U875_08990.
- (S)-2-Acetolactate => (R)-2,3-Dihydroxy-3-methylbutanoate. (R)-2,3-Dihydroxy-3-methylbutanoate + NADP+ <=> (S)-2-Acetolactate + NADPH + H+ (R04439, EC 1.1.1.86). Catalysed by ketol-acid reductoisomerase: U875_08995.
- (R)-2,3-Dihydroxy-3-methylbutanoate => 3-Methyl-2-oxobutanoic acid. (R)-2,3-Dihydroxy-3-methylbutanoate <=> 3-Methyl-2-oxobutanoic acid + H2O (R04441, EC 4.2.1.9). Catalysed by dihydroxy-acid dehydratase: U875_08285, U875_17840, U875_17845.
- 5,6-Dihydrouracil => 3-Ureidopropionate. 5,6-Dihydrouracil + H2O <=> 3-Ureidopropionate (R02269, EC 3.5.2.2). Catalysed by dihydropyrimidinase: U875_05235, U875_16865, U875_19860.
- 3-Ureidopropionate => beta-Alanine. 3-Ureidopropionate + H2O <=> beta-Alanine + CO2 + Ammonia (R00905, EC 3.5.1.6). Catalysed by beta-ureidopropionase / N-carbamoyl-L-amino-acid hydrolase: U875_08625, U875_15955, U875_20595, U875_23085.

Modules complete in this genome
- Valine/isoleucine biosynthesis, pyruvate => valine / 2-oxobutanoate => isoleucine (M00019)
- Pantothenate biosynthesis, valine/L-aspartate => pantothenate (M00119)
